SRR9206191.asm1 (Gibbons-Lab/2021_microbiome_course_data): Amino acids and related molecules
Organism: an organism or community that the file does not name
18 reactions and 12 genes.
The model file names no subsystems; reactions are grouped by the subsystem or pathway that their identifiers have in BiGG, VMH, KEGG or MetaCyc, so a group may be only a fragment of its pathway.

1. Tetrahydrodipicolinate acetyltransferase (APATi), EC 2.3.1.-, 2.3.1.89
   Acetyl-CoA + H2O + 2,3,4,5-Tetrahydrodipicolinate ⇌ N Acetyl L 2 amino 6 oxopimelate + CoA  (cytosol)

2. Acetyl L L diaminopimelate aminotransferase (APTA1i)
   N Acetyl L 2 amino 6 oxopimelate + L-Glutamate → N6 Acetyl LL 2 6 diaminopimelate + 2-Oxoglutarate  (cytosol)
   Genes: k141_52_11

3. N6 acetyl LL 2 6 diaminoheptanedioate amidohydrolase (ADPDA)
   N6 Acetyl LL 2 6 diaminopimelate + H2O ⇌ LL-2,6-Diaminoheptanedioate + Acetate  (cytosol)

4. Histidinol phosphate transaminase (HSTPTr), EC 2.6.1.9
   L-Glutamate + 3-(Imidazol-4-yl)-2-oxopropyl phosphate ⇌ 2-Oxoglutarate + L-Histidinol phosphate  (cytosol)
   Genes: k141_93_62

5. Dihydroxy acid dehydratase  2 3 dihydroxy 3 methylpentanoate (DHAD3)
   (R)-2,3-Dihydroxy-3-methylpentanoate → R 2 Oxo 3 methylpentanoate + H2O  (cytosol)
   Genes: k141_32_57

6. Isoleucine dehydrogenase (ILEDHr), EC 1.4.1.20, 1.4.1.9
   H2O + L-Isoleucine + NAD+ ⇌ R 2 Oxo 3 methylpentanoate + H+ + NADH + Ammonium  (cytosol)

7. Imidazole glycerol 3 phosphate synthase (IG3PS_1), EC 2.4.2.-, 4.1.3.-
   L-Glutamine + 5-[(5-phospho-1-deoxyribulos-1-ylamino)methylideneamino]-1-(5-phosphoribosyl)imidazole-4-carboxamide → 5-Amino-1-(5-Phospho-D-ribosyl)imidazole-4-carboxamide + D-erythro-1-(Imidazol-4-yl)glycerol 3-phosphate + L-Glutamate + H+  (cytosol)
   Genes: k141_50_35 or (k141_50_35 and k141_50_37)

8. Imidazoleglycerol phosphate dehydratase (IGPDH_1), EC 4.2.1.19
   D-erythro-1-(Imidazol-4-yl)glycerol 3-phosphate → H2O + 3-(Imidazol-4-yl)-2-oxopropyl phosphate  (cytosol)
   Genes: k141_93_61

9. Imidazolonepropionase (IZPN_1), EC 3.5.2.7
   4-Imidazolone-5-propanoate + H2O → N-Formimidoyl-L-glutamate  (cytosol)
   Genes: k141_115_17

10. L methionine S oxide reductase  trdrd (METSR_S1), EC 1.8.4.13, 1.8.4.14
   L Methionine S oxide + Reduced thioredoxin → H2O + L-Methionine + Oxidized thioredoxin  (cytosol)
   Genes: k141_29_13

11. L methionine R oxide  H2O2 (METSR_R2)
   Hydrogen peroxide + L-Methionine → H2O + L methionine R oxide  (cytosol)
   Genes: k141_29_13

12. L methionine R oxide reductase  trdrd (METSR_R1)
   L methionine R oxide + Reduced thioredoxin → H2O + L-Methionine + Oxidized thioredoxin  (cytosol)
   Genes: k141_29_13

13. Phosphoribosyl AMP cyclohydrolase (PRAMPC_1), EC 3.5.4.19
   H2O + 1-(5-Phosphoribosyl)-AMP → 1-(5-Phosphoribosyl)-5-[(5-phosphoribosylamino)methylideneamino]imidazole-4-carboxamide  (cytosol)
   Genes: k141_50_34

14. 5 deoxyribos 5 ylhomocysteinase (RHCYS), EC 4.4.1.21
   H2O + S-Ribosyl-L-homocysteine → L-Homocysteine + D-Ribose  (cytosol)

15. Sulfinoalanine decarboxylase (SALADC2), EC 4.1.1.15, 4.1.1.29
   L-Cysteate + H+ → CO2 + Taurine  (cytosol)

16. O succinylhomoserine lyase  methanethiol (SHSL3), EC 4.2.99.9
   Methanethiol + O-Succinyl-L-homoserine → H+ + L-Methionine + Succinate  (cytosol)
   Genes: k141_69_29

17. Tryptophanase  L cysteine (TRPAS1), EC 4.4.1.1, 4.4.1.28, 4.4.1.8
   L-Cysteine + H2O → Hydrogen sulfide + Ammonium + Pyruvate  (cytosol)
   Genes: k141_22_22

18. 2 keto 4 methylthiobutyrate transamination (UNK5)
   2-keto-4-methylthiobutyrate + L-Aspartate → L-Methionine + Oxaloacetate  (cytosol)
   Genes: k141_33_231